One subsystem of Generated by homology with MetaCyc database (JunGeng/Microbiota-D3), a genome-scale metabolic model of Bacteroides ovatus: 4 reactions and 4 genes.

- IMP + H2O <=> 5-formamido-1-(5-phospho-D-ribosyl)-imidazole-4-carboxamide in the system. inosine monophosphate cyclohydrolase;IMP cyclohydrolase (EC 3.5.4.10), encoded by purH or Bovatus_RS06015.
- 5-amino-1-(5-phospho-D-ribosyl)imidazole-4-carboxamide + FORMYL-THF-GLU-N <=> 5-formamido-1-(5-phospho-D-ribosyl)-imidazole-4-carboxamide + H4PteGlun in the system. phosphoribosylaminoimidazolecarboxamide formyltransferase;AICAR transformylase;aminoimidazole carboxamide ribonucleotide formyltransferase (EC 2.1.2.3), encoded by purH or Bovatus_RS06015.
- ATP + L-aspartate + 5-amino-1-(5-phospho-D-ribosyl)imidazole-4-carboxylate => ADP + 5'-phosphoribosyl-4-(N-succinocarboxamide)-5-aminoimidazole + H+ + phosphate in the system. phosphoribosylaminoimidazole-succinocarboxamide synthase;phosphoribosylamidoimidazole-succinocarboxamide synthetase (EC 6.3.2.6), encoded by Bovatus_RS22040.
- 5'-phosphoribosyl-4-(N-succinocarboxamide)-5-aminoimidazole <=> 5-amino-1-(5-phospho-D-ribosyl)imidazole-4-carboxamide + fumarate in the system. adenylosuccinate lyase;SAICAR lyase;5'-phosphoribosyl-4-(N-succinocarboxamide)-5-aminoimidazole lyase (EC 4.3.2.2), encoded by purB.

Subsystem: inosine-5'-phosphate biosynthesis I